Cardiolipin Biosynthesis CL(12:0/13:0/a-15:0/17:0) (SMP0264084)

Organism: Mus musculus
Category: Metabolite Pathway / Metabolic

Summary
Cardiolipin (CL) is an important component of the inner mitochondrial membrane where it constitutes about 20% of the total lipid composition. It is essential for the optimal function of numerous enzymes that are involved in mitochondrial energy metabolism (Wikipedia). Cardiolipin biosynthesis occurs mainly in the mitochondria, but there also exists an alternative synthesis route for CDP-diacylglycerol that takes place in the endoplasmic reticulum. This second route may supplement this pathway. All membrane-localized enzymes are coloured dark green in the image. First, dihydroxyacetone phosphate (or glycerone phosphate) from glycolysis is used by the cytosolic enzyme glycerol-3-phosphate dehydrogenase [NAD(+)] to synthesize sn-glycerol 3-phosphate. Second, the mitochondrial outer membrane enzyme glycerol-3-phosphate acyltransferase esterifies an acyl-group to the sn-1 position of sn-glycerol 3-phosphate to form 1-acyl-sn-glycerol 3-phosphate (lysophosphatidic acid or LPA). Third, the enzyme 1-acyl-sn-glycerol-3-phosphate acyltransferase converts LPA into phosphatidic acid (PA or 1,2-diacyl-sn-glycerol 3-phosphate) by esterifying an acyl-group to the sn-2 position of the glycerol backbone. PA is then transferred to the inner mitochondrial membrane to continue cardiolipin synthesis. Fourth, magnesium-dependent phosphatidate cytidylyltransferase catalyzes the conversion of PA into CDP-diacylglycerol. Fifth, CDP-diacylglycerol--glycerol-3-phosphate 3-phosphatidyltransferase synthesizes phosphatidylglycerophosphate (PGP). Sixth, phosphatidylglycerophosphatase and protein-tyrosine phosphatase dephosphorylates PGP to form phosphatidylglycerol (PG). Last, cardiolipin synthase catalyzes the synthesis of cardiolipin by transferring a phosphatidyl group from a second CDP-diacylglycerol to PG. It requires a divalent metal cation cofactor.

References
PMID 3027100, PMID 3755721, PMID 3015943, PMID 1721057, PMID 16682971, PMID 16141072